One subsystem of NP_bin_29_pep (JianfengLiu1/Biohydrogen_GEMs_iMeta), a genome-scale metabolic model of an organism or community that the file does not name: 5 reactions and 4 genes.
The model file names no subsystems; reactions are grouped by the subsystem or pathway that their identifiers have in BiGG, VMH, KEGG or MetaCyc, so a group may be only a fragment of its pathway.

1. UDP N acetylglucosamine diphosphorylase, EC 2.7.7.23
   N-Acetyl-D-glucosamine 1-phosphate + H+ + UTP <=> Diphosphate + UDP-N-acetyl-D-galactosamine  (cytosol)
   Genes: NP_bin_29_GM000868

2. Glutamate dehydrogenase  NAD, EC 1.4.1.2, 1.4.1.3, 1.4.1.4
   L-Glutamate + H2O + NAD+ <=> 2-Oxoglutarate + H+ + NADH + Ammonium  (cytosol)
   Genes: NP_bin_29_GM000466

3. Glutamate dehydrogenase (NADP), EC 1.4.1.13, 1.4.1.3, 1.4.1.4
   L-Glutamate + H2O + NADP+ <=> 2-Oxoglutarate + H+ + NADPH + Ammonium  (cytosol)
   Genes: NP_bin_29_GM000466

4. Glutaminase, EC 1.4.1.13, 1.4.7.1, 3.5.1.2, 3.5.1.38, 4.3.3.6, 6.3.4.2, 6.3.5.2, 6.3.5.4, 6.3.5.5
   L-Glutamine + H2O => L-Glutamate + Ammonium  (cytosol)
   Genes: NP_bin_29_GM001244 or NP_bin_29_GM001401

5. Glutamine synthetase, EC 6.3.1.2
   ATP + L-Glutamate + Ammonium => ADP + L-Glutamine + H+ + Phosphate  (cytosol)

Subsystem: Glutamate metabolism